Phenylalanine, tyrosine and tryptophan biosynthesis in Saccharomyces cerevisiae S288C
Subsystem of The Consensus Genome-Scale Metabolic Model of Yeast (hongzhonglu/digital_cell_course), a genome-scale metabolic model of Saccharomyces cerevisiae S288C. It holds 18 reactions and 13 genes.

1. 2-deoxy-D-arabino-heptulosonate 7-phosphate synthetase, EC 2.5.1.54
   D-erythrose 4-phosphate + H2O + phosphoenolpyruvate => 7-phospho-2-dehydro-3-deoxy-D-arabino-heptonic acid + phosphate  (mitochondrion)
   Genes: ARO3 or ARO4
   KEGG R01826; MetaNetX MNXR97218

2. 3-deoxy-D-arabino-heptulosonate 7-phosphate synthetase, EC 2.5.1.54
   D-erythrose 4-phosphate + H2O + phosphoenolpyruvate => 7-phospho-2-dehydro-3-deoxy-D-arabino-heptonic acid + phosphate  (cytoplasm)
   Genes: ARO4 or ARO3
   Evidence: PMID 2880280
   KEGG R01826; MetaNetX MNXR97218

3. 3-dehydroquinate synthase, EC 1.1.1.25, 2.5.1.19, 2.7.1.71, 4.2.1.10, 4.2.3.4
   7-phospho-2-dehydro-3-deoxy-D-arabino-heptonic acid => 3-dehydroquinate + phosphate  (cytoplasm)
   Genes: ARO1
   Evidence: PMID 6355828
   KEGG R03083; MetaNetX MNXR97447

4. 3-dehydroquinate dehydratase, EC 1.1.1.25, 2.5.1.19, 2.7.1.71, 4.2.1.10, 4.2.3.4
   3-dehydroquinate => 3-dehydroshikimate + H2O  (cytoplasm)
   Genes: ARO1
   KEGG R03084; MetaNetX MNXR97449

5. shikimate dehydrogenase, EC 1.1.1.25, 2.5.1.19, 2.7.1.71, 4.2.1.10, 4.2.3.4
   3-dehydroshikimate + H+ + NADPH => NADP(+) + shikimate  (cytoplasm)
   Genes: ARO1
   Evidence: PMID 6355828
   KEGG R02413; MetaNetX MNXR104378

6. prephenate dehydrogenase (NADP), EC 1.3.1.13
   NADP(+) + prephenate => 3-(4-hydroxyphenyl)pyruvate + carbon dioxide + NADPH  (cytoplasm)
   Genes: TYR1
   Evidence: PMID 2697638
   KEGG R01730; MetaNetX MNXR103122

7. shikimate kinase, EC 1.1.1.25, 2.5.1.19, 2.7.1.71, 4.2.1.10, 4.2.3.4
   ATP + shikimate => 3-phosphoshikimic acid + ADP + H+  (cytoplasm)
   Genes: ARO1
   Evidence: PMID 6355828
   KEGG R02412; MetaNetX MNXR104379

8. 3-phosphoshikimate 1-carboxyvinyltransferase, EC 1.1.1.25, 2.5.1.19, 2.7.1.71, 4.2.1.10, 4.2.3.4
   3-phosphoshikimic acid + phosphoenolpyruvate => 5-O-(1-carboxyvinyl)-3-phosphoshikimic acid + phosphate  (cytoplasm)
   Genes: ARO1
   Evidence: PMID 6355828
   KEGG R03460; MetaNetX MNXR103226

9. chorismate synthase, EC 4.2.3.5
   5-O-(1-carboxyvinyl)-3-phosphoshikimic acid => chorismate + phosphate  (cytoplasm)
   Genes: ARO2
   Evidence: PMID 8971708
   KEGG R01714; MetaNetX MNXR96709

10. anthranilate synthase, EC 4.1.3.27
   chorismate + L-glutamine => anthranilate + H+ + L-glutamate + pyruvate  (cytoplasm)
   Genes: TRP2 and TRP3
   Evidence: PMID 8001582
   KEGG R00986; MetaNetX MNXR95843

11. anthranilate phosphoribosyltransferase, EC 2.4.2.18
   anthranilate + PRPP => diphosphate + N-(5-phospho-beta-D-ribosyl)anthranilate  (cytoplasm)
   Genes: TRP4
   KEGG R01073; MetaNetX MNXR95842

12. phosphoribosylanthranilate isomerase, EC 5.3.1.24
   N-(5-phospho-beta-D-ribosyl)anthranilate => 1-(2-carboxyphenylamino)-1-deoxy-D-ribulose 5-phosphate  (cytoplasm)
   Genes: TRP1
   Evidence: PMID 348687
   KEGG R03509; MetaNetX MNXR103156

13. indole-3-glycerol-phosphate synthase, EC 4.1.1.48, 4.1.3.27
   1-(2-carboxyphenylamino)-1-deoxy-D-ribulose 5-phosphate + H+ => 1-C-(indol-3-yl)glycerol 3-phosphate + carbon dioxide + H2O  (cytoplasm)
   Genes: TRP3
   Evidence: PMID 6323449
   KEGG R03508; MetaNetX MNXR100814

14. tryptophan synthase (indoleglycerol phosphate), EC 4.2.1.20
   1-C-(indol-3-yl)glycerol 3-phosphate + L-serine => glyceraldehyde 3-phosphate + H2O + L-tryptophan  (cytoplasm)
   Genes: TRP5
   Evidence: PMID 6342605
   MetaNetX MNXR132685

15. tryptophan transaminase, EC 2.6.1.39, 2.6.1.57
   2-oxoglutarate + L-tryptophan => indole-3-pyruvate + L-glutamate  (cytoplasm)
   Genes: ARO8
   Evidence: PMID 9491082, 9491083
   KEGG R00684; MetaNetX MNXR104947

16. phenylalanine transaminase, EC 2.6.1.39, 2.6.1.57
   2-oxoglutarate + L-phenylalanine <=> keto-phenylpyruvate + L-glutamate  (cytoplasm)
   Genes: ARO8
   Evidence: PMID 9491082, 9491083
   KEGG R00694; MetaNetX MNXR126234
   Note: MetaNetX ID curated (PR #220)

17. chorismate mutase, EC 5.4.99.5
   chorismate => prephenate  (cytoplasm)
   Genes: ARO7
   Evidence: PMID 3027508
   KEGG R01715; MetaNetX MNXR96708

18. prephenate dehydratase, EC 4.2.1.51
   H+ + prephenate => carbon dioxide + H2O + keto-phenylpyruvate  (cytoplasm)
   Genes: PHA2
   Evidence: PMID 7502583
   KEGG R01373; MetaNetX MNXR126086
   Note: MetaNetX ID curated (PR #220)

Genes: ARO3, ARO4, ARO1, TRP4, TRP2, TRP3, ARO7, ARO2, ARO8, TRP1, PHA2, TYR1, TRP5